Metabolic pathways - Helicobacter pylori oki128 (part 3 of 4)
KEGG pathway hpyd01100
Organism: Helicobacter pylori oki128 (Prokaryotes > Bacteria > Campylobacterota > Helicobacter)
Genes are placed on KEGG's reference pathway by orthology. The organism may not use every step.

Glycolysis (Embden-Meyerhof pathway), glucose => pyruvate (module M00001, partly present)
8) 3-Phospho-D-glycerate <=> 2-Phospho-D-glycerate. 2-Phospho-D-glycerate <=> 3-Phospho-D-glycerate (R01518, EC 5.4.2.12). Catalysed by 2,3-bisphosphoglycerate-independent phosphoglycerate mutase: HPOKI128_04675.
9) 2-Phospho-D-glycerate <=> Phosphoenolpyruvate. 2-Phospho-D-glycerate <=> Phosphoenolpyruvate + H2O (R00658, EC 4.2.1.11). Catalysed by enolase 1/2/3: eno (HPOKI128_00860).
10) Phosphoenolpyruvate <=> Pyruvate. Reaction R00200. No gene is listed for this step.

C5 isoprenoid biosynthesis, non-mevalonate pathway (module M00096, partly present)
1) D-Glyceraldehyde 3-phosphate + Pyruvate <=> 1-Deoxy-D-xylulose 5-phosphate. Pyruvate + D-Glyceraldehyde 3-phosphate <=> 1-Deoxy-D-xylulose 5-phosphate + CO2 (R05636, EC 2.2.1.7). Catalysed by 1-deoxy-D-xylulose-5-phosphate synthase: HPOKI128_01850.
2) 1-Deoxy-D-xylulose 5-phosphate <=> 2-C-Methyl-D-erythritol 4-phosphate. 2-C-Methyl-D-erythritol 4-phosphate + NADP+ <=> 1-Deoxy-D-xylulose 5-phosphate + NADPH + H+ (R05688, EC 1.1.1.267). Catalysed by 1-deoxy-D-xylulose-5-phosphate reductoisomerase: HPOKI128_01180.
3) 2-C-Methyl-D-erythritol 4-phosphate <=> 4-(Cytidine 5'-diphospho)-2-C-methyl-D-erythritol. 2-C-Methyl-D-erythritol 4-phosphate + CTP <=> 4-(Cytidine 5'-diphospho)-2-C-methyl-D-erythritol + Diphosphate (R05633, EC 2.7.7.60). Catalysed by 2-C-methyl-D-erythritol 4-phosphate cytidylyltransferase / 2-C-methyl-D-erythritol 2,4-cyclodiphosphate synthase: HPOKI128_02235.
4) 4-(Cytidine 5'-diphospho)-2-C-methyl-D-erythritol <=> 2-Phospho-4-(cytidine 5'-diphospho)-2-C-methyl-D-erythritol. 4-(Cytidine 5'-diphospho)-2-C-methyl-D-erythritol + ATP <=> 2-Phospho-4-(cytidine 5'-diphospho)-2-C-methyl-D-erythritol + ADP (R05634, EC 2.7.1.148). Catalysed by 4-diphosphocytidyl-2-C-methyl-D-erythritol kinase: HPOKI128_06780.
5) 2-Phospho-4-(cytidine 5'-diphospho)-2-C-methyl-D-erythritol <=> 2-C-Methyl-D-erythritol 2,4-cyclodiphosphate. 2-Phospho-4-(cytidine 5'-diphospho)-2-C-methyl-D-erythritol <=> 2-C-Methyl-D-erythritol 2,4-cyclodiphosphate + CMP (R05637, EC 4.6.1.12). Catalysed by 2-C-methyl-D-erythritol 4-phosphate cytidylyltransferase / 2-C-methyl-D-erythritol 2,4-cyclodiphosphate synthase: HPOKI128_02235.
6) 2-C-Methyl-D-erythritol 2,4-cyclodiphosphate <=> 1-Hydroxy-2-methyl-2-butenyl 4-diphosphate. 2-C-Methyl-D-erythritol 2,4-cyclodiphosphate + 2 Reduced ferredoxin <=> 1-Hydroxy-2-methyl-2-butenyl 4-diphosphate + H2O + 2 Oxidized ferredoxin (R08689, EC 1.17.7.1). Catalysed by (E)-4-hydroxy-3-methylbut-2-enyl-diphosphate synthase: HPOKI128_02985. Alternatively: 1-Hydroxy-2-methyl-2-butenyl 4-diphosphate + H2O + Oxidized flavodoxin <=> 2-C-Methyl-D-erythritol 2,4-cyclodiphosphate + Reduced flavodoxin (R10859, EC 1.17.7.3). Catalysed by (E)-4-hydroxy-3-methylbut-2-enyl-diphosphate synthase: HPOKI128_02985.
7) 1-Hydroxy-2-methyl-2-butenyl 4-diphosphate <=> Isopentenyl diphosphate. 1-Hydroxy-2-methyl-2-butenyl 4-diphosphate + 2 Reduced ferredoxin + 2 H+ <=> Isopentenyl diphosphate + 2 Oxidized ferredoxin + H2O (R05884, EC 1.17.7.4). Catalysed by 4-hydroxy-3-methylbut-2-en-1-yl diphosphate reductase: HPOKI128_04955.
8) Isopentenyl diphosphate <=> Dimethylallyl diphosphate. Reaction R01123. No gene is listed for this step.

De novo pyrimidine biosynthesis, glutamine (+ PRPP) => UMP (module M00051, partly present)
1) L-Glutamine <=> Carbamoyl phosphate. 2 ATP + L-Glutamine + HCO3- + H2O <=> 2 ADP + Orthophosphate + L-Glutamate + Carbamoyl phosphate (R00575, EC 6.3.5.5). Catalysed by carbamoyl-phosphate synthase large subunit: HPOKI128_04400; carbamoyl-phosphate synthase small subunit: HPOKI128_05950.
2) Carbamoyl phosphate <=> N-Carbamoyl-L-aspartate. Carbamoyl phosphate + L-Aspartate <=> Orthophosphate + N-Carbamoyl-L-aspartate (R01397, EC 2.1.3.2). Catalysed by aspartate carbamoyltransferase catalytic subunit: HPOKI128_01910.
3) N-Carbamoyl-L-aspartate <=> (S)-Dihydroorotate. (S)-Dihydroorotate + H2O <=> N-Carbamoyl-L-aspartate (R01993, EC 3.5.2.3). Catalysed by dihydroorotase: HPOKI128_01455, HPOKI128_02760.
4) (S)-Dihydroorotate <=> Orotate. (S)-Dihydroorotate + Quinone <=> Orotate + Hydroquinone (R01868, EC 1.3.5.2). Catalysed by dihydroorotate dehydrogenase: HPOKI128_02275.
5) Orotate + 5-Phospho-alpha-D-ribose 1-diphosphate <=> Orotidine 5'-phosphate. Orotidine 5'-phosphate + Diphosphate <=> Orotate + 5-Phospho-alpha-D-ribose 1-diphosphate (R01870, EC 2.4.2.10). Catalysed by orotate phosphoribosyltransferase: HPOKI128_07630.
6) Orotidine 5'-phosphate <=> UMP. Orotidine 5'-phosphate <=> UMP + CO2 (R00965, EC 4.1.1.23). Catalysed by orotidine-5'-phosphate decarboxylase: HPOKI128_07745.

NAD biosynthesis, aspartate => quinolinate => NAD (module M00115, partly present)
1) L-Aspartate <=> Iminoaspartate. Reaction R00481 or R07410 or R07407. No gene is listed for this step.
2) Iminoaspartate <=> Quinolinate. Quinolinate + 2 H2O + Orthophosphate <=> Iminoaspartate + Glycerone phosphate (R04292, EC 2.5.1.72). Catalysed by quinolinate synthase: HPOKI128_07120.
3) Quinolinate <=> Nicotinate D-ribonucleotide. Nicotinate D-ribonucleotide + Diphosphate + CO2 <=> Quinolinate + 5-Phospho-alpha-D-ribose 1-diphosphate (R03348, EC 2.4.2.19). Catalysed by nicotinate-nucleotide pyrophosphorylase (carboxylating): HPOKI128_07125.
4) Nicotinate D-ribonucleotide <=> Deamino-NAD+. ATP + Nicotinate D-ribonucleotide <=> Diphosphate + Deamino-NAD+ (R03005, EC 2.7.7.18). Catalysed by nicotinate-nucleotide adenylyltransferase: HPOKI128_07215.
5) Deamino-NAD+ <=> NAD+. ATP + Deamino-NAD+ + Ammonia <=> AMP + Diphosphate + NAD+ (R00189, EC 6.3.1.5). Catalysed by NAD+ synthase: HPOKI128_01760.

Pantothenate biosynthesis, valine/L-aspartate => pantothenate (module M00119, partly present)
1) L-Valine <=> 3-Methyl-2-oxobutanoic acid. L-Valine + 2-Oxoglutarate <=> 3-Methyl-2-oxobutanoic acid + L-Glutamate (R01214, EC 2.6.1.42). Catalysed by branched-chain amino acid aminotransferase: HPOKI128_06650.
2) 3-Methyl-2-oxobutanoic acid <=> 2-Dehydropantoate. 5,10-Methylenetetrahydrofolate + 3-Methyl-2-oxobutanoic acid + H2O <=> Tetrahydrofolate + 2-Dehydropantoate (R01226, EC 2.1.2.11). Catalysed by 3-methyl-2-oxobutanoate hydroxymethyltransferase: HPOKI128_02045.
3) 2-Dehydropantoate <=> (R)-Pantoate. Reaction R02472. No gene is listed for this step.
4) New starting compound: L-Aspartate <=> beta-Alanine. L-Aspartate <=> beta-Alanine + CO2 (R00489, EC 4.1.1.11). Catalysed by aspartate 1-decarboxylase: HPOKI128_06125.
5) (R)-Pantoate + beta-Alanine <=> Pantothenate. ATP + (R)-Pantoate + beta-Alanine <=> AMP + Diphosphate + Pantothenate (R02473, EC 6.3.2.1). Catalysed by pantoate--beta-alanine ligase: HPOKI128_07740.

Tyrosine biosynthesis, chorismate => HPP => tyrosine (module M00025, partly present)
1) Chorismate <=> Prephenate (R01715, EC 5.4.99.5). Catalysed by chorismate mutase: HPOKI128_01580.
2) Prephenate <=> 3-(4-Hydroxyphenyl)pyruvate. Prephenate + NAD+ <=> 3-(4-Hydroxyphenyl)pyruvate + CO2 + NADH + H+ (R01728, EC 1.3.1.12). Catalysed by prephenate dehydrogenase: HPOKI128_07020.
3) 3-(4-Hydroxyphenyl)pyruvate <=> L-Tyrosine. L-Tyrosine + 2-Oxoglutarate <=> 3-(4-Hydroxyphenyl)pyruvate + L-Glutamate (R00734, EC 2.6.1.1). Catalysed by aspartate aminotransferase: HPOKI128_03195.

C1-unit interconversion, prokaryotes (module M00140, partly present)
1) Tetrahydrofolate <=> 5,10-Methylenetetrahydrofolate. 5,10-Methylenetetrahydrofolate + Glycine + H2O <=> Tetrahydrofolate + L-Serine (R00945, EC 2.1.2.1). Catalysed by glycine hydroxymethyltransferase: HPOKI128_01010.
2) 5,10-Methylenetetrahydrofolate <=> 5,10-Methenyltetrahydrofolate. 5,10-Methylenetetrahydrofolate + NADP+ <=> 5,10-Methenyltetrahydrofolate + NADPH (R01220, EC 1.5.1.5). Catalysed by methylenetetrahydrofolate dehydrogenase (NADP+) / methenyltetrahydrofolate cyclohydrolase: HPOKI128_02740.
3) 5,10-Methenyltetrahydrofolate <=> 10-Formyltetrahydrofolate. 5,10-Methenyltetrahydrofolate + H2O <=> 10-Formyltetrahydrofolate + H+ (R01655, EC 3.5.4.9). Catalysed by methylenetetrahydrofolate dehydrogenase (NADP+) / methenyltetrahydrofolate cyclohydrolase: HPOKI128_02740.
4) 10-Formyltetrahydrofolate <=> Tetrahydrofolate. Reaction R00943. No gene is listed for this step.

Serine biosynthesis, glycerate-3P => serine (module M00020, partly present)
1) 3-Phospho-D-glycerate <=> 3-Phosphonooxypyruvate. 3-Phospho-D-glycerate + NAD+ <=> 3-Phosphonooxypyruvate + NADH + H+ (R01513, EC 1.1.1.95). Catalysed by D-3-phosphoglycerate dehydrogenase / 2-oxoglutarate reductase: HPOKI128_04970.
2) 3-Phosphonooxypyruvate <=> O-Phospho-L-serine. Reaction R04173. No gene is listed for this step.
3) O-Phospho-L-serine <=> L-Serine. O-Phospho-L-serine + H2O <=> L-Serine + Orthophosphate (R00582, EC 3.1.3.3). Catalysed by phosphoserine phosphatase: HPOKI128_03110.

C10-C20 isoprenoid biosynthesis, bacteria (module M00364, partly present)
1) Dimethylallyl diphosphate + Isopentenyl diphosphate <=> Geranyl diphosphate. Dimethylallyl diphosphate + Isopentenyl diphosphate <=> Diphosphate + Geranyl diphosphate (R01658, EC 2.5.1.1). Catalysed by farnesyl diphosphate synthase: HPOKI128_04450.
2) Geranyl diphosphate + Isopentenyl diphosphate <=> trans,trans-Farnesyl diphosphate. Geranyl diphosphate + Isopentenyl diphosphate <=> Diphosphate + trans,trans-Farnesyl diphosphate (R02003, EC 2.5.1.10). Catalysed by farnesyl diphosphate synthase: HPOKI128_04450.
3) trans,trans-Farnesyl diphosphate + Isopentenyl diphosphate <=> Geranylgeranyl diphosphate. Reaction R02061. No gene is listed for this step.

Methionine degradation (module M00035, partly present)
1) L-Methionine <=> S-Adenosyl-L-methionine. Orthophosphate + Diphosphate + S-Adenosyl-L-methionine <=> ATP + L-Methionine + H2O (R00177, EC 2.5.1.6). Catalysed by S-adenosylmethionine synthetase: HPOKI128_01080.
2) S-Adenosyl-L-methionine <=> S-Adenosyl-L-homocysteine. S-Adenosyl-L-methionine + DNA cytosine <=> S-Adenosyl-L-homocysteine + 5-Methylcytosine in DNA (R04858, EC 2.1.1.37). Catalysed by DNA (cytosine-5)-methyltransferase 1: HPOKI128_00305, HPOKI128_05300, HPOKI128_06205.
3) S-Adenosyl-L-homocysteine <=> L-Homocysteine. Reaction R00192. No gene is listed for this step.
4) L-Serine + L-Homocysteine <=> L-Cystathionine. Reaction R01290. No gene is listed for this step.

Polyamine biosynthesis, arginine => agmatine => putrescine => spermidine (module M00133, partly present)
1) L-Arginine <=> Agmatine. L-Arginine <=> Agmatine + CO2 (R00566, EC 4.1.1.19). Catalysed by arginine decarboxylase: HPOKI128_04825.
2) Agmatine <=> Putrescine. Reaction R01157. No gene is listed for this step.
3) New starting compound: S-Adenosyl-L-methionine <=> S-Adenosylmethioninamine. Reaction R00178. No gene is listed for this step.
4) S-Adenosylmethioninamine + Putrescine <=> Spermidine. S-Adenosylmethioninamine + Putrescine <=> 5'-Methylthioadenosine + Spermidine (R01920, EC 2.5.1.16). Catalysed by spermidine synthase: speE (HPOKI128_04005).

Guanine ribonucleotide degradation, GMP => Urate (module M00959, partly present)
1) GMP <=> Guanosine. GMP + H2O <=> Guanosine + Orthophosphate (R01227, EC 3.1.3.5). Catalysed by 5'/3'-nucleotidase: HPOKI128_04455.
2) Guanosine <=> Guanine. Guanosine + Orthophosphate <=> Guanine + alpha-D-Ribose 1-phosphate (R02147, EC 2.4.2.1). Catalysed by purine-nucleoside phosphorylase: deoD (HPOKI128_05625).
3) Guanine <=> Xanthine. Reaction R01676. No gene is listed for this step.
4) Xanthine <=> Urate. Reaction R02103 or R02107. No gene is listed for this step.

GDP-DDmanHep biosynthesis, sedoheptulose-7P => GDP-DDmanHep (module M01028, partly present)
1) Sedoheptulose 7-phosphate <=> D-glycero-alpha-D-manno-Heptose 7-phosphate (R09769, EC 5.3.1.28). Catalysed by D-sedoheptulose 7-phosphate isomerase: HPOKI128_04110.
2) D-glycero-alpha-D-manno-Heptose 7-phosphate <=> D-glycero-alpha-D-manno-Heptose 1,7-bisphosphate. Reaction R09770. No gene is listed for this step.
3) D-glycero-alpha-D-manno-Heptose 1,7-bisphosphate <=> D-glycero-alpha-D-manno-Heptose 1-phosphate. D-glycero-alpha-D-manno-Heptose 1,7-bisphosphate + H2O <=> D-glycero-alpha-D-manno-Heptose 1-phosphate + Orthophosphate (R09771, EC 3.1.3.83). Catalysed by D-glycero-D-manno-heptose 1,7-bisphosphate phosphatase: HPOKI128_04125.
4) D-glycero-alpha-D-manno-Heptose 1-phosphate <=> GDP-D-glycero-alpha-D-manno-heptose. Reaction R09772. No gene is listed for this step.

Further reactions
* 3-Oxohexanoyl-CoA <=> Butanoyl-CoA + Acetyl-CoA. Acetyl-CoA + Butanoyl-CoA <=> CoA + 3-Oxohexanoyl-CoA (R01177, EC 2.3.1.9). Catalysed by acetyl-CoA C-acetyltransferase: HPOKI128_03285.
* Acetoacetyl-CoA <=> Acetyl-CoA. 2 Acetyl-CoA <=> CoA + Acetoacetyl-CoA (R00238, EC 2.3.1.9). Catalysed by acetyl-CoA C-acetyltransferase: HPOKI128_03285.
* 2-Hydroxymuconate <=> gamma-Oxalocrotonate (R03966, EC 5.3.2.6). Catalysed by 4-oxalocrotonate tautomerase: HPOKI128_04425.
* 2-Hydroxy-5-methyl-cis,cis-muconate <=> 2-Oxo-5-methyl-cis-muconate (R05389, EC 5.3.2.6). Catalysed by 4-oxalocrotonate tautomerase: HPOKI128_04425.
* 2-Oxoglutarate <=> L-Glutamate. L-Glutamate + NADP+ + H2O <=> 2-Oxoglutarate + Ammonia + NADPH + H+ (R00248, EC 1.4.1.4). Catalysed by glutamate dehydrogenase (NADP+): HPOKI128_05055.
* 5'-Methylthioadenosine <=> 5-Methylthio-D-ribose. 5'-Methylthioadenosine + H2O <=> Adenine + 5-Methylthio-D-ribose (R01401, EC 3.2.2.9). Catalysed by adenosylhomocysteine/aminodeoxyfutalosine nucleosidase: HPOKI128_00525.
* 5-Phosphoribosylamine <=> 5'-Phosphoribosylglycinamide. ATP + 5-Phosphoribosylamine + Glycine <=> ADP + Orthophosphate + 5'-Phosphoribosylglycinamide (R04144, EC 6.3.4.13). Catalysed by phosphoribosylamine---glycine ligase: HPOKI128_05855.
* 1-(5'-Phosphoribosyl)-5-amino-4-(N-succinocarboxamide)-imidazole <=> 1-(5'-Phosphoribosyl)-5-amino-4-imidazolecarboxamide. 1-(5'-Phosphoribosyl)-5-amino-4-(N-succinocarboxamide)-imidazole <=> Fumarate + 1-(5'-Phosphoribosyl)-5-amino-4-imidazolecarboxamide (R04559, EC 4.3.2.2). Catalysed by adenylosuccinate lyase: HPOKI128_05255.
* trans-Anhydromevalonate 5-phosphate <=> Isopentenyl phosphate. trans-Anhydromevalonate 5-phosphate <=> Isopentenyl phosphate + CO2 (R12895, EC 4.1.1.126). Catalysed by flavin prenyltransferase: HPOKI128_06615.
* (S)-3-Methyl-2-oxopentanoic acid <=> L-Isoleucine. L-Isoleucine + 2-Oxoglutarate <=> (S)-3-Methyl-2-oxopentanoic acid + L-Glutamate (R02199, EC 2.6.1.42). Catalysed by branched-chain amino acid aminotransferase: HPOKI128_06650.
* Glycolate + Oxygen <=> Glyoxylate + Hydrogen peroxide (R00475, EC 1.1.3.15). Catalysed by glycolate dehydrogenase FAD-linked subunit: HPOKI128_02545.
* D-Ribulose 1-phosphate <=> Glycerone phosphate. D-Ribulose 1-phosphate <=> Glycerone phosphate + Glycolaldehyde (R12696, EC 4.1.2.17). Catalysed by L-fuculose-phosphate aldolase: HPOKI128_00645.
* 4-Amino-5-hydroxymethyl-2-methylpyrimidine diphosphate + 2-(2-Carboxy-4-methylthiazol-5-yl)ethyl phosphate <=> Thiamin monophosphate. 4-Amino-5-hydroxymethyl-2-methylpyrimidine diphosphate + 2-(2-Carboxy-4-methylthiazol-5-yl)ethyl phosphate <=> Thiamin monophosphate + Diphosphate + CO2 (R10712, EC 2.5.1.3). Catalysed by thiamine-phosphate pyrophosphorylase: HPOKI128_04060.
* Demethylmenaquinol <=> Menaquinol. Demethylmenaquinol + S-Adenosyl-L-methionine <=> Menaquinol + S-Adenosyl-L-homocysteine (R09736, EC 2.1.1.163). Catalysed by demethylmenaquinone methyltransferase / 2-methoxy-6-polyprenyl-1,4-benzoquinol methylase: HPOKI128_06580.
* 4-Hydroxybenzoate + all-trans-Polyprenyl diphosphate <=> 4-Hydroxy-3-polyprenylbenzoate. all-trans-Polyprenyl diphosphate + 4-Hydroxybenzoate <=> 4-Hydroxy-3-polyprenylbenzoate + Diphosphate (R05000, EC 2.5.1.39). Catalysed by 4-hydroxybenzoate polyprenyltransferase: HPOKI128_07100.
* 4-Hydroxy-3-polyprenylbenzoate <=> 2-Polyprenylphenol. 2-Polyprenylphenol + CO2 <=> 4-Hydroxy-3-polyprenylbenzoate (R04985, EC 4.1.1.98). Catalysed by 4-hydroxy-3-polyprenylbenzoate decarboxylase: HPOKI128_04975; flavin prenyltransferase: HPOKI128_06615.
* 2-Methoxy-6-all-trans-polyprenyl-1,4-benzoquinol <=> 5-Methoxy-2-methyl-3-(all-trans-polyprenyl)benzene-1,4-diol. S-Adenosyl-L-methionine + 2-Methoxy-6-all-trans-polyprenyl-1,4-benzoquinol <=> S-Adenosyl-L-homocysteine + 5-Methoxy-2-methyl-3-(all-trans-polyprenyl)benzene-1,4-diol (R09737, EC 2.1.1.201). Catalysed by demethylmenaquinone methyltransferase / 2-methoxy-6-polyprenyl-1,4-benzoquinol methylase: HPOKI128_06580.
* L-Cystathionine <=> L-Homocysteine. L-Cystathionine + H2O <=> L-Homocysteine + Ammonia + Pyruvate (R01286, EC 4.4.1.13). Catalysed by cysteine-S-conjugate beta-lyase: HPOKI128_00615.
* Coproporphyrin III <=> Fe-coproporphyrin III. Fe-coproporphyrin III + 2 H+ <=> Coproporphyrin III + Fe2+ (R11329, EC 4.99.1.9). Catalysed by protoporphyrin/coproporphyrin ferrochelatase: HPOKI128_05075.
* (Z)-But-2-ene-1,2,3-tricarboxylate <=> (2S,3R)-3-Hydroxybutane-1,2,3-tricarboxylate. (2S,3R)-3-Hydroxybutane-1,2,3-tricarboxylate <=> (Z)-But-2-ene-1,2,3-tricarboxylate + H2O (R04425, EC 4.2.1.99). Catalysed by aconitate hydratase 2 / 2-methylisocitrate dehydratase: HPOKI128_03720.
* L-Leucine <=> 4-Methyl-2-oxopentanoate. L-Leucine + 2-Oxoglutarate <=> 4-Methyl-2-oxopentanoate + L-Glutamate (R01090, EC 2.6.1.42). Catalysed by branched-chain amino acid aminotransferase: HPOKI128_06650.
* D-Mannose 6-phosphate <=> D-Mannose 1-phosphate (R01818, EC 5.4.2.8). Catalysed by phosphomannomutase / phosphoglucomutase: HPOKI128_07540.
* Oxaloacetate <=> L-Aspartate. L-Aspartate + 2-Oxoglutarate <=> Oxaloacetate + L-Glutamate (R00355, EC 2.6.1.1). Catalysed by aspartate aminotransferase: HPOKI128_03195.
* Anthraniloyl-CoA <=> 2-Methylquinolin-4-ol. Anthraniloyl-CoA + 2 Malonyl-CoA <=> 2-Methylquinolin-4-ol + 3 CO2 + 3 CoA (R12049, EC 2.3.1.-). Catalysed by acyl carrier protein: HPOKI128_02655.
* Indoleglycerol phosphate <=> Indole. Indoleglycerol phosphate <=> Indole + D-Glyceraldehyde 3-phosphate (R02340, EC 4.2.1.20). Catalysed by tryptophan synthase alpha chain: HPOKI128_07530; tryptophan synthase beta chain: HPOKI128_07525.
* Acetate <=> Acetyl-CoA. ATP + Acetate + CoA <=> AMP + Diphosphate + Acetyl-CoA (R00235, EC 6.2.1.1). Catalysed by acetyl-CoA synthetase: HPOKI128_02110.
* O-Phospho-4-hydroxy-L-threonine <=> 2-Amino-3-oxo-4-phosphonooxybutyrate. O-Phospho-4-hydroxy-L-threonine + NAD+ <=> 2-Amino-3-oxo-4-phosphonooxybutyrate + NADH + H+ (R05681, EC 1.1.1.262). Catalysed by 4-hydroxythreonine-4-phosphate dehydrogenase: pdxA (HPOKI128_00035).
* 2-Amino-3-oxo-4-phosphonooxybutyrate <=> 3-Amino-2-oxopropyl phosphate. 2-Amino-3-oxo-4-phosphonooxybutyrate <=> 3-Amino-2-oxopropyl phosphate + CO2 (R07406, EC 1.1.1.262). Catalysed by 4-hydroxythreonine-4-phosphate dehydrogenase: pdxA.
* 3-Amino-2-oxopropyl phosphate <=> Pyridoxine phosphate. 3-Amino-2-oxopropyl phosphate + 1-Deoxy-D-xylulose 5-phosphate <=> Pyridoxine phosphate + Orthophosphate + 2 H2O (R05838, EC 2.6.99.2). Catalysed by pyridoxine 5-phosphate synthase: HPOKI128_00040.
* IMP <=> Inosine. IMP + H2O <=> Inosine + Orthophosphate (R01126, EC 3.1.3.5). Catalysed by 5'/3'-nucleotidase: HPOKI128_04455.
* AMP <=> Adenosine. AMP + H2O <=> Adenosine + Orthophosphate (R00183, EC 3.1.3.5). Catalysed by 5'/3'-nucleotidase: HPOKI128_04455.
* Inosine <=> Hypoxanthine. Inosine + Orthophosphate <=> Hypoxanthine + alpha-D-Ribose 1-phosphate (R01863, EC 2.4.2.1). Catalysed by purine-nucleoside phosphorylase: deoD.
* Thiamine <=> Thiamin diphosphate. ATP + Thiamine <=> AMP + Thiamin diphosphate (R00619, EC 2.7.6.2). Catalysed by thiamine pyrophosphokinase: HPOKI128_07450.
* S-Adenosyl-L-homocysteine <=> S-Ribosyl-L-homocysteine. S-Adenosyl-L-homocysteine + H2O <=> S-Ribosyl-L-homocysteine + Adenine (R00194, EC 3.2.2.9). Catalysed by adenosylhomocysteine/aminodeoxyfutalosine nucleosidase: HPOKI128_00525.
* S-Ribosyl-L-homocysteine <=> L-Homocysteine. S-Ribosyl-L-homocysteine <=> (S)-4,5-Dihydroxypentane-2,3-dione + L-Homocysteine (R01291, EC 4.4.1.21). Catalysed by S-ribosylhomocysteine lyase: HPOKI128_00610.
* 7,8-Dihydroneopterin 3'-triphosphate <=> 6-Pyruvoyltetrahydropterin. 7,8-Dihydroneopterin 3'-triphosphate <=> 6-Pyruvoyltetrahydropterin + Triphosphate (R04286, EC 4.2.3.12). Catalysed by 6-pyruvoyltetrahydropterin/6-carboxytetrahydropterin synthase: HPOKI128_04465.
* 6-Amino-6-deoxyfutalosine <=> Futalosine. 6-Amino-6-deoxyfutalosine + H2O <=> Futalosine + Ammonia (R10695, EC 3.5.4.40). Catalysed by aminodeoxyfutalosine deaminase: HPOKI128_01460.
* Ammonia <=> L-Glutamine. ATP + L-Glutamate + Ammonia <=> ADP + Orthophosphate + L-Glutamine (R00253, EC 6.3.1.2). Catalysed by glutamine synthetase: glnA (HPOKI128_02560).
* L-Arginine <=> L-Ornithine + Urea. L-Arginine + H2O <=> L-Ornithine + Urea (R00551, EC 3.5.3.1). Catalysed by arginase: HPOKI128_06280.
* L-Serine <=> Pyruvate. L-Serine <=> Pyruvate + Ammonia (R00220, EC 4.3.1.17). Catalysed by L-serine dehydratase: HPOKI128_00740.
* 8-Amino-7-(carboxyamino)nonanoate <=> Dethiobiotin. 8-Amino-7-(carboxyamino)nonanoate + ATP <=> Dethiobiotin + ADP + Orthophosphate (R12934, EC 6.3.3.3). Catalysed by dethiobiotin synthetase: HPOKI128_06100.
* UDP-N-acetyl-2-amino-2-deoxy-D-glucuronate <=> UDP-2-acetamido-2-deoxy-alpha-D-ribo-hex-3-uluronate. UDP-N-acetyl-2-amino-2-deoxy-D-glucuronate + NAD+ <=> UDP-2-acetamido-2-deoxy-alpha-D-ribo-hex-3-uluronate + NADH + H+ (R10140, EC 1.1.1.335). Catalysed by UDP-N-acetyl-2-amino-2-deoxyglucuronate dehydrogenase: HPOKI128_03220.
* Decaprenol phosphate + UDP-N-acetyl-D-glucosamine <=> GlcNAc-pyrophosphoryldecaprenol. UDP-N-acetyl-D-glucosamine + Decaprenol phosphate <=> UMP + GlcNAc-pyrophosphoryldecaprenol (R12075, EC 2.7.8.35). Catalysed by UDP-GlcNAc:undecaprenyl-phosphate/decaprenyl-phosphate GlcNAc-1-phosphate transferase: HPOKI128_00045.
* (S)-1-Pyrroline-5-carboxylate <=> L-Proline. L-Proline + NADP+ <=> (S)-1-Pyrroline-5-carboxylate + NADPH + H+ (R01251, EC 1.5.1.2). Catalysed by pyrroline-5-carboxylate reductase: HPOKI128_05495.
* UDP-alpha-D-galactose <=> UDP-glucose. UDP-glucose <=> UDP-alpha-D-galactose (R00291, EC 5.1.3.2). Catalysed by UDP-glucose 4-epimerase: HPOKI128_05155.
* 1-Acyl-sn-glycerol 3-phosphate <=> Phosphatidate. Phosphatidate + CoA <=> 1-Acyl-sn-glycerol 3-phosphate + Acyl-CoA (R02241, EC 2.3.1.51). Catalysed by 1-acyl-sn-glycerol-3-phosphate acyltransferase: HPOKI128_07155.
* (S)-1-Pyrroline-5-carboxylate <=> L-Proline. L-Proline + NAD+ <=> (S)-1-Pyrroline-5-carboxylate + NADH + H+ (R01248, EC 1.5.1.2). Catalysed by pyrroline-5-carboxylate reductase: HPOKI128_05495.
* Phenylpyruvate <=> L-Phenylalanine. L-Phenylalanine + 2-Oxoglutarate <=> Phenylpyruvate + L-Glutamate (R00694, EC 2.6.1.1). Catalysed by aspartate aminotransferase: HPOKI128_03195.
* D-Glucose 1-phosphate <=> D-Glucose 6-phosphate (R08639, EC 5.4.2.2). Catalysed by phosphomannomutase / phosphoglucomutase: HPOKI128_07540.
* Ubiquinone + NADH + H+ => Ubiquinol + NAD+. Ubiquinone + NADH + H+ + 4 H+ <=> Ubiquinol + NAD+ + 4 H+ (R11945, EC 7.1.1.2). Catalysed by NADH-quinone oxidoreductase subunit A: HPOKI128_07615; NADH-quinone oxidoreductase subunit B: HPOKI128_07610; NADH-quinone oxidoreductase subunit C: HPOKI128_07605; NADH-quinone oxidoreductase subunit D: HPOKI128_07600; NADH-quinone oxidoreductase subunit E: HPOKI128_07595; NADH-quinone oxidoreductase subunit F: HPOKI128_07590; NADH-quinone oxidoreductase subunit G: HPOKI128_07585; NADH-quinone oxidoreductase subunit H: HPOKI128_07580; NADH-quinone oxidoreductase subunit I: HPOKI128_07575; NADH-quinone oxidoreductase subunit J: HPOKI128_07570; NADH-quinone oxidoreductase subunit K: HPOKI128_07565; NADH-quinone oxidoreductase subunit L: HPOKI128_07560; NADH-quinone oxidoreductase subunit M: HPOKI128_07555; NADH-quinone oxidoreductase subunit N: HPOKI128_07550.
* D-Ribose 5-phosphate <=> 5-Phospho-alpha-D-ribose 1-diphosphate. ATP + D-Ribose 5-phosphate <=> AMP + 5-Phospho-alpha-D-ribose 1-diphosphate (R01049, EC 2.7.6.1). Catalysed by ribose-phosphate pyrophosphokinase: HPOKI128_03525.
* Malonyl-[acyl-carrier protein] + Hexadecanoyl-[acp] <=> 3-Oxostearoyl-[acp]. Hexadecanoyl-[acp] + Malonyl-[acyl-carrier protein] <=> 3-Oxostearoyl-[acp] + Acyl-carrier protein + CO2 (R07762, EC 2.3.1.179). Catalysed by 3-oxoacyl-[acyl-carrier-protein] synthase II: HPOKI128_02645.
* 3-Oxostearoyl-[acp] <=> (3R)-3-Hydroxyoctadecanoyl-[acyl-carrier protein]. 3-Oxostearoyl-[acp] + NADPH + H+ <=> (3R)-3-Hydroxyoctadecanoyl-[acyl-carrier protein] + NADP+ (R07763, EC 1.1.1.100). Catalysed by 3-oxoacyl-[acyl-carrier protein] reductase: HPOKI128_02660.
* (3R)-3-Hydroxyoctadecanoyl-[acyl-carrier protein] <=> (2E)-Octadecenoyl-[acp]. (3R)-3-Hydroxyoctadecanoyl-[acyl-carrier protein] <=> (2E)-Octadecenoyl-[acp] + H2O (R07764, EC 2.3.1.-, 4.2.1.-). Catalysed by 3-hydroxyacyl-[acyl-carrier-protein] dehydratase: HPOKI128_07045.
* (2E)-Octadecenoyl-[acp] <=> Octadecanoyl-[acyl-carrier protein]. (2E)-Octadecenoyl-[acp] + NADH + H+ <=> Octadecanoyl-[acyl-carrier protein] + NAD+ (R07765, EC 1.3.1.9). Catalysed by enoyl-[acyl-carrier protein] reductase I: HPOKI128_01070.
* CoA <=> Acyl-carrier protein. CoA + Apo-[acyl-carrier protein] <=> Adenosine 3',5'-bisphosphate + Acyl-carrier protein (R01625, EC 2.7.8.7). Catalysed by holo-[acyl-carrier protein] synthase: HPOKI128_03865.
* Acetoacetyl-CoA <=> Acetoacetate. Succinyl-CoA + Acetoacetate <=> Succinate + Acetoacetyl-CoA (R00410, EC 2.8.3.5). Catalysed by 3-oxoacid CoA-transferase subunit A: HPOKI128_03290; 3-oxoacid CoA-transferase subunit B: HPOKI128_03295.
* Propanoyl-CoA <=> Propanoyl phosphate. Propanoyl-CoA + Orthophosphate <=> Propanoyl phosphate + CoA (R00921, EC 2.3.1.8). Catalysed by phosphate acetyltransferase: HPOKI128_04340.
* Fumarate <=> L-Aspartate. L-Aspartate <=> Fumarate + Ammonia (R00490, EC 4.3.1.1). Catalysed by aspartate ammonia-lyase: aspA (HPOKI128_03095).
* L-Glutamate <=> L-Glutamine. L-Glutamine + H2O <=> L-Glutamate + Ammonia (R00256, EC 6.3.5.5). Catalysed by carbamoyl-phosphate synthase large subunit: HPOKI128_04400; carbamoyl-phosphate synthase small subunit: HPOKI128_05950.
* L-Glutamate <=> D-Glutamate (R00260, EC 5.1.1.3). Catalysed by glutamate racemase: HPOKI128_02600.
* L-Glutamate <=> (S)-1-Pyrroline-5-carboxylate. (S)-1-Pyrroline-5-carboxylate + NAD+ + 2 H2O <=> L-Glutamate + NADH + H+ (R00707, EC 1.2.1.88). Catalysed by RHH-type transcriptional regulator, proline utilization regulon repressor / proline dehydrogenase / delta 1-pyrroline-5-carboxylate dehydrogenase: HPOKI128_00325.
* (4R)-4-Hydroxy-2-oxoglutarate <=> L-erythro-4-Hydroxyglutamate. L-erythro-4-Hydroxyglutamate + 2-Oxoglutarate <=> (4R)-4-Hydroxy-2-oxoglutarate + L-Glutamate (R05052, EC 2.6.1.1). Catalysed by aspartate aminotransferase: HPOKI128_03195.
* L-erythro-4-Hydroxyglutamate <=> L-1-Pyrroline-3-hydroxy-5-carboxylate. L-1-Pyrroline-3-hydroxy-5-carboxylate + NAD+ + 2 H2O <=> L-erythro-4-Hydroxyglutamate + NADH + H+ (R04444, EC 1.2.1.88). Catalysed by RHH-type transcriptional regulator, proline utilization regulon repressor / proline dehydrogenase / delta 1-pyrroline-5-carboxylate dehydrogenase: HPOKI128_00325.
* L-erythro-4-Hydroxyglutamate <=> L-1-Pyrroline-3-hydroxy-5-carboxylate. L-1-Pyrroline-3-hydroxy-5-carboxylate + NADP+ + 2 H2O <=> L-erythro-4-Hydroxyglutamate + NADPH + H+ (R04445, EC 1.2.1.88). Catalysed by RHH-type transcriptional regulator, proline utilization regulon repressor / proline dehydrogenase / delta 1-pyrroline-5-carboxylate dehydrogenase: HPOKI128_00325.
* L-erythro-4-Hydroxyglutamate <=> L-4-Hydroxyglutamate semialdehyde. L-erythro-4-Hydroxyglutamate + NADH + H+ <=> L-4-Hydroxyglutamate semialdehyde + NAD+ + H2O (R05051, EC 1.2.1.88). Catalysed by RHH-type transcriptional regulator, proline utilization regulon repressor / proline dehydrogenase / delta 1-pyrroline-5-carboxylate dehydrogenase: HPOKI128_00325.
* Glyoxylate <=> Glycolate. Glycolate + Acceptor <=> Glyoxylate + Reduced acceptor (R00476, EC 1.1.99.14). Catalysed by glycolate dehydrogenase FAD-linked subunit: HPOKI128_02545.
* Acetate <=> Acetyl adenylate. ATP + Acetate <=> Diphosphate + Acetyl adenylate (R00316, EC 6.2.1.1). Catalysed by acetyl-CoA synthetase: HPOKI128_02110.
* Acetyl adenylate <=> Acetyl-CoA. Acetyl adenylate + CoA <=> AMP + Acetyl-CoA (R00236, EC 6.2.1.1). Catalysed by acetyl-CoA synthetase: HPOKI128_02110.
* Pyruvate <=> (R)-Lactate. (R)-Lactate + Acceptor <=> Pyruvate + Reduced acceptor (R00297, EC 1.1.99.6). Catalysed by D-lactate dehydrogenase: HPOKI128_05870.
* Pyruvate <=> L-Cysteine. L-Cysteine + H2O <=> Hydrogen sulfide + Pyruvate + Ammonia (R00782, EC 4.4.1.13). Catalysed by cysteine-S-conjugate beta-lyase: HPOKI128_00615.
* L-Cystine <=> Thiocysteine. L-Cystine + H2O <=> Pyruvate + Ammonia + Thiocysteine (R02408, EC 4.4.1.13). Catalysed by cysteine-S-conjugate beta-lyase: HPOKI128_00615.
* L-Cysteate <=> 3-Sulfopyruvate. L-Cysteate + 2-Oxoglutarate <=> 3-Sulfopyruvate + L-Glutamate (R02433, EC 2.6.1.1). Catalysed by aspartate aminotransferase: HPOKI128_03195.
* 3-Sulfinylpyruvate <=> 3-Sulfino-L-alanine. 3-Sulfino-L-alanine + 2-Oxoglutarate <=> 3-Sulfinylpyruvate + L-Glutamate (R02619, EC 2.6.1.1). Catalysed by aspartate aminotransferase: HPOKI128_03195.
* L-Cysteine + [Enzyme]-cysteine <=> [Enzyme]-S-sulfanylcysteine. [Enzyme]-cysteine + L-Cysteine <=> [Enzyme]-S-sulfanylcysteine + L-Alanine (R07460, EC 2.8.1.7). Catalysed by cysteine desulfurase: HPOKI128_01200.
* Mercaptopyruvate <=> L-Cysteine. L-Cysteine + 2-Oxoglutarate <=> Mercaptopyruvate + Glutamate (R00896, EC 2.6.1.1). Catalysed by aspartate aminotransferase: HPOKI128_03195.
* (9Z,12Z,15Z)-Octadecatrienoic acid <=> Phosphatidylcholine. Phosphatidylcholine + H2O <=> 1-Acyl-sn-glycero-3-phosphocholine + (9Z,12Z,15Z)-Octadecatrienoic acid (R07859, EC 3.1.1.4). Catalysed by phospholipase A1/A2: HPOKI128_02505.
* (9Z,12Z,15Z)-Octadecatrienoic acid <=> Phosphatidylcholine. Phosphatidylcholine + H2O <=> 2-Acyl-sn-glycero-3-phosphocholine + (9Z,12Z,15Z)-Octadecatrienoic acid (R07860, EC 3.1.1.32). Catalysed by phospholipase A1/A2: HPOKI128_02505.
* D-Phenylalanine <=> Phenylpyruvate. D-Phenylalanine + H2O + Quinone <=> Phenylpyruvate + Ammonia + Hydroquinone (R01374, EC 1.4.5.1). Catalysed by D-amino-acid dehydrogenase: HPOKI128_04515.
* 2-Phenylacetamide <=> Phenylacetic acid. 2-Phenylacetamide + H2O <=> Phenylacetic acid + Ammonia (R02540, EC 3.5.1.4). Catalysed by amidase: amiE (HPOKI128_01595).
* GTP <=> Guanosine 3'-diphosphate 5'-triphosphate. ATP + GTP <=> AMP + Guanosine 3'-diphosphate 5'-triphosphate (R00429, EC 2.7.6.5). Catalysed by GTP diphosphokinase / guanosine-3',5'-bis(diphosphate) 3'-diphosphatase: HPOKI128_03700.
* Guanosine 3'-diphosphate 5'-triphosphate <=> Guanosine 3',5'-bis(diphosphate). Guanosine 3'-diphosphate 5'-triphosphate + H2O <=> Guanosine 3',5'-bis(diphosphate) + Orthophosphate (R03409, EC 3.6.1.11, 3.6.1.40). Catalysed by exopolyphosphatase / guanosine-5'-triphosphate,3'-diphosphate pyrophosphatase: HPOKI128_01515.
* Guanosine 3',5'-bis(diphosphate) <=> GDP. Guanosine 3',5'-bis(diphosphate) + H2O <=> GDP + Diphosphate (R00336, EC 3.1.7.2). Catalysed by GTP diphosphokinase / guanosine-3',5'-bis(diphosphate) 3'-diphosphatase: HPOKI128_03700.
* 3',5'-Cyclic GMP <=> GMP. 3',5'-Cyclic GMP + H2O <=> GMP (R01234, EC 3.1.4.17). Catalysed by 3',5'-cyclic-nucleotide phosphodiesterase: HPOKI128_02125.
* Guanine <=> GMP. GMP + Diphosphate <=> Guanine + 5-Phospho-alpha-D-ribose 1-diphosphate (R01229, EC 2.4.2.22). Catalysed by xanthine phosphoribosyltransferase: HPOKI128_03490.
* Xanthine <=> Xanthosine 5'-phosphate. Xanthosine 5'-phosphate + Diphosphate <=> Xanthine + 5-Phospho-alpha-D-ribose 1-diphosphate (R02142, EC 2.4.2.22). Catalysed by xanthine phosphoribosyltransferase: HPOKI128_03490.
* Xanthosine 5'-phosphate <=> Xanthosine. Xanthosine 5'-phosphate + H2O <=> Xanthosine + Orthophosphate (R02719, EC 3.1.3.5). Catalysed by 5'/3'-nucleotidase: HPOKI128_04455.
* Xanthosine <=> Xanthine. Xanthosine + Orthophosphate <=> Xanthine + alpha-D-Ribose 1-phosphate (R02297, EC 2.4.2.1). Catalysed by purine-nucleoside phosphorylase: deoD.
* Deoxyguanosine <=> dGMP. dGMP + H2O <=> Deoxyguanosine + Orthophosphate (R01968, EC 3.1.3.5). Catalysed by 5'/3'-nucleotidase: HPOKI128_04455.
* Deoxyguanosine <=> Guanine. Deoxyguanosine + Orthophosphate <=> Guanine + 2-Deoxy-D-ribose 1-phosphate (R01969, EC 2.4.2.1). Catalysed by purine-nucleoside phosphorylase: deoD.
